Pathway: Taurine and hypotaurine metabolism - Glutamicibacter sp. M10
KEGG pathway glm00430
Organism: Glutamicibacter sp. M10 (Prokaryotes > Bacteria > Actinomycetota > Glutamicibacter)
Derived from the reference map by orthology, which does not show that the pathway is active here.
Only part of this genome's gene assignments is listed here.
Class: Metabolism > Metabolism of other amino acids

## Reactions
Taurine => 5-L-Glutamyl-taurine. (5-L-Glutamyl)-peptide + Taurine <=> Peptide + 5-L-Glutamyl-taurine (R01687, EC 2.3.2.2). Catalysed by gamma-glutamyltranspeptidase / glutathione hydrolase: ggt (N6V40_01170).
